Pathway: Alanine, aspartate and glutamate metabolism - Synechocystis sp. PCC 6803 GT-S
KEGG pathway syy00250
Organism: Synechocystis sp. PCC 6803 GT-S (Prokaryotes > Bacteria > Cyanobacteriota > Synechocystis)
The steps and any description are KEGG's general ones. This genome's genes are matched to them by orthology.
Class: Metabolism > Amino acid metabolism

GABA (gamma-Aminobutyrate) shunt (module M00027, partly present)
Step 1: L-Glutamate => 4-Aminobutanoate. L-Glutamate <=> 4-Aminobutanoate + CO2 (R00261, EC 4.1.1.15). Catalysed by glutamate decarboxylase: gad (SYNGTS_0488).
Step 2: 4-Aminobutanoate <=> Succinate semialdehyde. Reaction R01648 or R10178. No gene is listed for this step.
Step 3: Succinate semialdehyde => Succinate. Succinate semialdehyde + NAD+ + H2O <=> Succinate + NADH + H+ (R00713, EC 1.2.1.16). Catalysed by succinate-semialdehyde dehydrogenase / glutarate-semialdehyde dehydrogenase: gabD (SYNGTS_2126). Alternatively: Succinate semialdehyde + NADP+ + H2O <=> Succinate + NADPH + H+ (R00714, EC 1.2.1.16, 1.2.1.79). Catalysed by succinate-semialdehyde dehydrogenase / glutarate-semialdehyde dehydrogenase: gabD.

Further reactions
  L-Glutamate <=> Ammonia + 2-Oxoglutarate. L-Glutamate + NADP+ + H2O <=> 2-Oxoglutarate + Ammonia + NADPH + H+ (R00248, EC 1.4.1.13, 1.4.1.4). Catalysed by glutamate dehydrogenase (NADP+): gdhA (SYNGTS_2793); glutamate synthase (NADPH) small chain: gltD (SYNGTS_0201).
  L-Glutamine + 2-Oxoglutarate => L-Glutamate. 2 L-Glutamate + NADP+ <=> L-Glutamine + 2-Oxoglutarate + NADPH + H+ (R00114, EC 1.4.1.13). Catalysed by glutamate synthase (NADPH) small chain: gltD.
  L-Glutamate => L-Glutamine. ATP + L-Glutamate + Ammonia <=> ADP + Orthophosphate + L-Glutamine (R00253, EC 6.3.1.2). Catalysed by glutamine synthetase: glnA (SYNGTS_0479), glnN (SYNGTS_1939).
  L-Glutamine => Ammonia + L-Glutamate. L-Glutamine + H2O <=> L-Glutamate + Ammonia (R00256, EC 3.5.1.2, 6.3.5.5). Catalysed by glutaminase: slr2079 (SYNGTS_1391); carbamoyl-phosphate synthase large subunit: slr1616 (SYNGTS_0334), carB (SYNGTS_2440); carbamoyl-phosphate synthase small subunit: carA (SYNGTS_2991); phosphoribosylformylglycinamidine synthase subunit PurQ / glutaminase: purL (SYNGTS_2637).
  L-Glutamine => Carbamoyl phosphate. 2 ATP + L-Glutamine + HCO3- + H2O <=> 2 ADP + Orthophosphate + L-Glutamate + Carbamoyl phosphate (R00575, EC 6.3.5.5). Catalysed by carbamoyl-phosphate synthase large subunit: slr1616, carB; carbamoyl-phosphate synthase small subunit: carA.
  L-Glutamine => D-Glucosamine 6-phosphate. L-Glutamine + D-Fructose 6-phosphate <=> L-Glutamate + D-Glucosamine 6-phosphate (R00768, EC 2.6.1.16). Catalysed by glutamine---fructose-6-phosphate transaminase (isomerizing): glmS (SYNGTS_0151).
  L-Glutamine => 5-Phosphoribosylamine. 5-Phosphoribosylamine + Diphosphate + L-Glutamate <=> L-Glutamine + 5-Phospho-alpha-D-ribose 1-diphosphate + H2O (R01072, EC 2.4.2.14). Catalysed by amidophosphoribosyltransferase: purF (SYNGTS_2168).
  (S)-1-Pyrroline-5-carboxylate <=> L-Glutamate. (S)-1-Pyrroline-5-carboxylate + NAD+ + 2 H2O <=> L-Glutamate + NADH + H+ (R00707, EC 1.2.1.88). Catalysed by RHH-type transcriptional regulator, proline utilization regulon repressor / proline dehydrogenase / delta 1-pyrroline-5-carboxylate dehydrogenase: putA (SYNGTS_1794).
  (S)-1-Pyrroline-5-carboxylate <=> L-Glutamate. (S)-1-Pyrroline-5-carboxylate + NADP+ + 2 H2O <=> L-Glutamate + NADPH + H+ (R00708, EC 1.2.1.88). Catalysed by RHH-type transcriptional regulator, proline utilization regulon repressor / proline dehydrogenase / delta 1-pyrroline-5-carboxylate dehydrogenase: putA.
  Pyruvate => L-Alanine. L-Alanine + NAD+ + H2O <=> Pyruvate + Ammonia + NADH + H+ (R00396, EC 1.4.1.1). Catalysed by alanine dehydrogenase: sll1682 (SYNGTS_0214).
  L-Aspartate <=> Oxaloacetate. L-Aspartate + 2-Oxoglutarate <=> Oxaloacetate + L-Glutamate (R00355, EC 2.6.1.1). Catalysed by aspartate aminotransferase: aspC (SYNGTS_2297).
  L-Aspartate => Oxaloacetate. L-Aspartate + H2O + Oxygen <=> Oxaloacetate + Ammonia + Hydrogen peroxide (R00357, EC 1.4.3.16). Catalysed by L-aspartate oxidase: nadB (SYNGTS_2965).
  L-Asparagine => L-Aspartate. L-Asparagine + H2O <=> L-Aspartate + Ammonia (R00485, EC 3.5.1.1). Catalysed by L-asparaginase: sll0585 (SYNGTS_2662); L-asparaginase / beta-aspartyl-peptidase: sll0422 (SYNGTS_1909).
  N-Acetyl-L-aspartate => L-Aspartate. N-Acetyl-L-aspartate + H2O <=> Acetate + L-Aspartate (R00488, EC 3.5.1.15). Catalysed by aspartoacylase: aspA (SYNGTS_0663).
  L-Aspartate => N6-(1,2-Dicarboxyethyl)-AMP. GTP + IMP + L-Aspartate <=> GDP + Orthophosphate + N6-(1,2-Dicarboxyethyl)-AMP (R01135, EC 6.3.4.4). Catalysed by adenylosuccinate synthase: purA (SYNGTS_0744).
  N6-(1,2-Dicarboxyethyl)-AMP => Fumarate. N6-(1,2-Dicarboxyethyl)-AMP <=> Fumarate + AMP (R01083, EC 4.3.2.2). Catalysed by adenylosuccinate lyase: purB (SYNGTS_1910).
  L-Aspartate => N-Carbamoyl-L-aspartate. Carbamoyl phosphate + L-Aspartate <=> Orthophosphate + N-Carbamoyl-L-aspartate (R01397, EC 2.1.3.2). Catalysed by aspartate carbamoyltransferase catalytic subunit: pyrB (SYNGTS_1677).
  L-Aspartate => N-(L-Arginino)succinate. ATP + L-Citrulline + L-Aspartate <=> AMP + Diphosphate + N-(L-Arginino)succinate (R01954, EC 6.3.4.5). Catalysed by argininosuccinate synthase: argG (SYNGTS_3135).
  N-(L-Arginino)succinate => Fumarate. N-(L-Arginino)succinate <=> Fumarate + L-Arginine (R01086, EC 4.3.2.1). Catalysed by argininosuccinate lyase: argH (SYNGTS_0709).
